CoA synthesis in Escherichia coli PA3
Subsystem of AGORA2 Escherichia coli PA3, a genome-scale metabolic model of Escherichia coli PA3, version 2.01. It holds 12 reactions and 11 genes.

- 3-methyl-2-oxobutanoate + H2O + 5,10-Methylenetetrahydrofolate → 2-Dehydropantoate + 5,6,7,8-Tetrahydrofolate in the cytosol. 3-methyl-2-oxobutanoate hydroxymethyltransferase (EC 2.1.2.11), encoded by 1005488.3.220.peg.
- 2-Dehydropantoate + H+ + NADPH → NADP+ + (R)-Pantoate in the cytosol. 2-dehydropantoate 2-reductase (EC 1.1.1.169), encoded by 1005488.3.569.peg.
- beta-alanine + ATP + (R)-Pantoate → AMP + H+ + (R)-Pantothenate + Diphosphate in the cytosol. pantothenate synthase (EC 6.3.2.1), encoded by 1005488.3.219.peg.
- ATP + (R)-Pantothenate → D-4-Phosphopantothenate + ADP + H+ in the cytosol. Pantothenate Kinase (EC 2.7.1.33), encoded by 1005488.3.4821_7.peg.
- D-4-Phosphopantothenate + ATP + L-cysteine → N-((R)-4-Phosphopantothenoyl)-L-cysteine + AMP + H+ + Diphosphate in the cytosol. Phosphopantothenate-Cysteine Ligase (EC 6.3.2.-, 6.3.2.5), encoded by ECPA3_RS04035.
- N-((R)-4-Phosphopantothenoyl)-L-cysteine + H+ → CO2 + Pantetheine 4-phosphate in the cytosol. Phosphopantothenoylcysteine Decarboxylase (EC 4.1.1.36), encoded by 1005488.3.4438.peg.
- ATP + H+ + Pantetheine 4-phosphate → Dephospho-CoA + Diphosphate in the cytosol. Phosphopantetheine Adenylyltransferase (Ec 2.7.7.3), encoded by 1005488.3.4433_15.peg.
- ATP + Dephospho-CoA → ADP + CoA + H+ in the cytosol. Dephospho Coenzyme A Kinase (EC 2.7.1.24), encoded by 1005488.3.189_12.peg.
- ATP + pantetheine ⇌ ADP + H+ + Pantetheine 4-phosphate in the cytosol. ATP:Pantothenate 4-Phosphotransferase (EC 2.7.1.33), encoded by 1005488.3.4821_7.peg.
- D-4-Phosphopantothenate + CTP + L-cysteine → N-((R)-4-Phosphopantothenoyl)-L-cysteine + CMP + H+ + Diphosphate in the cytosol. (R)-4-Phosphopantothenate:L-Cysteine Ligase Ec:6.3.2.5, encoded by 1005488.3.4438.peg.
- apoprotein + CoA → acyl carrier protein + H+ + adenosine 3,5-bismonophosphate(4-) in the cytosol. acyl-carrier protein synthase (EC 2.7.8.7), encoded by ECPA3_RS19145 or ECPA3_RS09165.
- acyl carrier protein + H2O → apoprotein + H+ + Pantetheine 4-phosphate in the cytosol. [acyl-carrier-protein] phosphodiesterase (EC 3.1.4.14), encoded by ECPA3_RS22325.

Genes: ECPA3_RS19145, ECPA3_RS09165, ECPA3_RS22325, 1005488.3.189_12.peg, 1005488.3.569.peg, 1005488.3.220.peg, 1005488.3.219.peg, 1005488.3.4821_7.peg, 1005488.3.4438.peg, ECPA3_RS04035, 1005488.3.4433_15.peg